# Metabolic pathways - Oryctolagus cuniculus (rabbit) (part 6 of 14)
KEGG pathway ocu01100
Organism: Oryctolagus cuniculus (rabbit) (Eukaryotes > Animals > Mammals > Lagomorpha)
Genes are placed on KEGG's reference pathway by orthology. The organism may not use every step.

## NAD biosynthesis, tryptophan => quinolinate => NAD (module M00912, partly present)
6. 2-Amino-3-carboxymuconate semialdehyde <=> Quinolinate. Quinolinate + H2O <=> 2-Amino-3-carboxymuconate semialdehyde (R04293). Non-enzymatic.
7. Quinolinate <=> Nicotinate D-ribonucleotide. Nicotinate D-ribonucleotide + Diphosphate + CO2 <=> Quinolinate + 5-Phospho-alpha-D-ribose 1-diphosphate (R03348, EC 2.4.2.19). Catalysed by nicotinate-nucleotide pyrophosphorylase (carboxylating): QPRT (100345282).
8. Nicotinate D-ribonucleotide <=> Deamino-NAD+. ATP + Nicotinate D-ribonucleotide <=> Diphosphate + Deamino-NAD+ (R03005, EC 2.7.7.1, 2.7.7.18). Catalysed by nicotinamide mononucleotide adenylyltransferase: NMNAT3 (100354704), NMNAT1 (100356468), NMNAT2 (100357291).
9. Deamino-NAD+ <=> NAD+. Reaction R00189 or R00257. No gene is listed for this step.

## C19-Steroid hormone biosynthesis (androgen backdoor pathway), pregnenolone => androsterone => dihydrotestosterone (module M00977, partly present)
1. Pregnenolone <=> 17alpha-Hydroxypregnenolone. Reaction R03783 (CYP17A1), as in step 1 of module M00110.
2. 17alpha-Hydroxypregnenolone <=> 17alpha-Hydroxyprogesterone. 17alpha-Hydroxypregnenolone + NAD+ <=> 17alpha-Hydroxyprogesterone + NADH + H+ (R03327, EC 1.1.1.145, 5.3.3.1). Catalysed by 3beta-hydroxy-Delta5-steroid dehydrogenase / steroid Delta-isomerase: 100346986, 100347914.
3. 17alpha-Hydroxyprogesterone <=> 5alpha-Pregnan-17alpha-ol-3,20-dione. 5alpha-Pregnan-17alpha-ol-3,20-dione + NADP+ <=> 17alpha-Hydroxyprogesterone + NADPH + H+ (R13215, EC 1.3.1.22). Catalysed by 3-oxo-5-alpha-steroid 4-dehydrogenase 1: SRD5A1.
4. 5alpha-Pregnan-17alpha-ol-3,20-dione <=> 5alpha-Pregnane-3alpha,17alpha-diol-20-one. Reaction R13216 or R13217. No gene is listed for this step.
5. 5alpha-Pregnane-3alpha,17alpha-diol-20-one <=> Androsterone. 5alpha-Pregnane-3alpha,17alpha-diol-20-one + [Reduced NADPH---hemoprotein reductase] + Oxygen <=> Androsterone + Acetate + [Oxidized NADPH---hemoprotein reductase] + H2O (R13218, EC 1.14.14.32). Catalysed by steroid 17alpha-monooxygenase / 17alpha-hydroxyprogesterone deacetylase: CYP17A1.
6. Androsterone <=> Androstan-3alpha,17beta-diol. Androstan-3alpha,17beta-diol + NAD+ <=> Androsterone + NADH + H+ (R13039, EC 1.1.1.51, 1.1.1.-). Catalysed by aldo-keto reductase family 1 member C3: 108176284; hydroxysteroid 17beta dehydrogenase 11: HSD17B11 (100348005). Alternatively: Androsterone + NADPH + H+ <=> Androstan-3alpha,17beta-diol + NADP+ (R13219, EC 1.1.1.51, 1.1.1.64). Catalysed by aldo-keto reductase family 1 member C3: 108176284; testosterone 17beta-dehydrogenase (NADP+): HSD17B3.
7. Androstan-3alpha,17beta-diol <=> Dihydrotestosterone. Androstan-3alpha,17beta-diol + NAD+ <=> Dihydrotestosterone + NADH + H+ (R04330, EC 1.1.1.-). Catalysed by 11-cis-retinol dehydrogenase / 3alpha-hydroxysteroid dehydrogenase: RDH5 (100346443), RDH5 (127487414); retinol dehydrogenase / 3alpha-hydroxysteroid dehydrogenase: DHRS9 (100339898).

## De novo pyrimidine biosynthesis, glutamine (+ PRPP) => UMP (module M00051, partly present)
1. L-Glutamine <=> Carbamoyl phosphate. 2 ATP + L-Glutamine + HCO3- + H2O <=> 2 ADP + Orthophosphate + L-Glutamate + Carbamoyl phosphate (R00575, EC 6.3.5.5). Catalysed by carbamoyl-phosphate synthase / aspartate carbamoyltransferase / dihydroorotase: CAD (100352236).
2. Carbamoyl phosphate <=> N-Carbamoyl-L-aspartate. Carbamoyl phosphate + L-Aspartate <=> Orthophosphate + N-Carbamoyl-L-aspartate (R01397, EC 2.1.3.2). Catalysed by carbamoyl-phosphate synthase / aspartate carbamoyltransferase / dihydroorotase: CAD.
3. N-Carbamoyl-L-aspartate <=> (S)-Dihydroorotate. (S)-Dihydroorotate + H2O <=> N-Carbamoyl-L-aspartate (R01993, EC 3.5.2.3). Catalysed by carbamoyl-phosphate synthase / aspartate carbamoyltransferase / dihydroorotase: CAD.
4. (S)-Dihydroorotate <=> Orotate. (S)-Dihydroorotate + Quinone <=> Orotate + Hydroquinone (R01868, EC 1.3.5.2). Catalysed by dihydroorotate dehydrogenase: DHODH (100352068).
5. Orotate + 5-Phospho-alpha-D-ribose 1-diphosphate <=> Orotidine 5'-phosphate. Orotidine 5'-phosphate + Diphosphate <=> Orotate + 5-Phospho-alpha-D-ribose 1-diphosphate (R01870, EC 2.4.2.10). Catalysed by uridine monophosphate synthetase: UMPS (100353794).
6. Orotidine 5'-phosphate <=> UMP. Orotidine 5'-phosphate <=> UMP + CO2 (R00965, EC 4.1.1.23). Catalysed by uridine monophosphate synthetase: UMPS.

## Malonate semialdehyde pathway, propanoyl-CoA => acetyl-CoA (module M00013, partly present)
1. Propanoyl-CoA <=> Propenoyl-CoA. Electron-transferring flavoprotein + Propanoyl-CoA <=> Reduced electron-transferring flavoprotein + Propenoyl-CoA (R04432, EC 1.3.8.1). Catalysed by butyryl-CoA dehydrogenase: ACADS. Alternatively: Propanoyl-CoA + Oxygen <=> Propenoyl-CoA + Hydrogen peroxide (R12356, EC 1.3.3.6). Catalysed by acyl-CoA oxidase: ACOX1, ACOX3.
2. Propenoyl-CoA <=> 3-Hydroxypropionyl-CoA. 3-Hydroxypropionyl-CoA <=> Propenoyl-CoA + H2O (R03045, EC 4.2.1.17). Catalysed by enoyl-CoA hydratase: ECHS1; enoyl-CoA hydratase / 3-hydroxyacyl-CoA dehydrogenase / 3,2-trans-enoyl-CoA isomerase: EHHADH; enoyl-CoA hydratase / long-chain 3-hydroxyacyl-CoA dehydrogenase: HADHA.
3. 3-Hydroxypropionyl-CoA <=> 3-Hydroxypropanoate. 3-Hydroxypropanoate + CoA <=> 3-Hydroxypropionyl-CoA + H2O (R03158, EC 3.1.2.4). Catalysed by 3-hydroxyisobutyryl-CoA hydrolase: HIBCH (100342287).
4. 3-Hydroxypropanoate <=> 3-Oxopropanoate. Reaction R01608. No gene is listed for this step.
5. 3-Oxopropanoate <=> Acetyl-CoA. 3-Oxopropanoate + CoA + NAD+ <=> Acetyl-CoA + CO2 + NADH + H+ (R00705, EC 1.2.1.18, 1.2.1.27). Catalysed by malonate-semialdehyde dehydrogenase (acetylating) / methylmalonate-semialdehyde dehydrogenase: ALDH6A1 (100341559). Alternatively: 3-Oxopropanoate + CoA + NADP+ <=> Acetyl-CoA + CO2 + NADPH + H+ (R00706, EC 1.2.1.18). Catalysed by malonate-semialdehyde dehydrogenase (acetylating) / methylmalonate-semialdehyde dehydrogenase: ALDH6A1.

## Purine degradation, xanthine => urea (module M00546, partly present)
1. Xanthine <=> Urate. Reaction R02103 (XDH), as in step 7 of module M00958. Alternatively: Reaction R02107 (XDH), as in step 7 of module M00958.
2. Urate <=> 5-Hydroxyisourate. Urate + Oxygen + H2O <=> 5-Hydroxyisourate + Hydrogen peroxide (R02106, EC 1.7.3.3). Catalysed by urate oxidase: UOX (100009266).
3. 5-Hydroxyisourate <=> 5-Hydroxy-2-oxo-4-ureido-2,5-dihydro-1H-imidazole-5-carboxylate. 5-Hydroxyisourate + H2O <=> 5-Hydroxy-2-oxo-4-ureido-2,5-dihydro-1H-imidazole-5-carboxylate (R06601, EC 3.5.2.17). Catalysed by 5-hydroxyisourate hydrolase: 100342853, 127485720.
4. 5-Hydroxy-2-oxo-4-ureido-2,5-dihydro-1H-imidazole-5-carboxylate <=> (S)-Allantoin. 5-Hydroxy-2-oxo-4-ureido-2,5-dihydro-1H-imidazole-5-carboxylate <=> (S)-Allantoin + CO2 (R06604, EC 4.1.1.97). Catalysed by 2-oxo-4-hydroxy-4-carboxy-5-ureidoimidazoline decarboxylase: URAD (100341054).
5. (S)-Allantoin <=> Allantoate. Reaction R02425. No gene is listed for this step.
6. Allantoate <=> Urea. Allantoate + H2O <=> (S)-Ureidoglycolate + Urea (R02422, EC 3.5.3.4). Catalysed by allantoicase: ALLC (100346237).

## Heparan sulfate degradation (module M00078, partly present)
1. Heparan sulfate <=> (GlcA)2 (GlcN)1 (GlcNAc)1 (LIdoA)1 (S)4. Heparan sulfate + H2O <=> Heparan sulfate + G13034 (R07811, EC 3.2.1.166, 3.2.1.-). Catalysed by heparanase: HPSE (100101601); heparanase 2: HPSE2 (100359235).
2. (GlcA)2 (GlcN)1 (GlcNAc)1 (LIdoA)1 (S)4 <=> (GlcA)2 (GlcN)1 (GlcNAc)1 (LIdoA)1 (S)3. G13034 + H2O <=> G13035 + Sulfate (R07812, EC 3.1.6.13). Catalysed by iduronate 2-sulfatase: IDS (100356659).
3. (GlcA)2 (GlcN)1 (GlcNAc)1 (LIdoA)1 (S)3 <=> (GlcA)2 (GlcN)1 (GlcNAc)1 (S)3. Reaction R07813. No gene is listed for this step.
4. (GlcA)2 (GlcN)1 (GlcNAc)1 (S)3 <=> (GlcA)2 (GlcN)1 (GlcNAc)1 (S)2. Reaction R07814. No gene is listed for this step.
5. (GlcA)2 (GlcN)1 (GlcNAc)1 (S)2 <=> (GlcA)2 (GlcNAc)2 (S)2. Acetyl-CoA + G13037 <=> CoA + G13038 (R07815, EC 2.3.1.78). Catalysed by heparan-alpha-glucosaminide N-acetyltransferase: HGSNAT (100355407).
6. (GlcA)2 (GlcNAc)2 (S)2 <=> (GlcA)2 (GlcNAc)1 (S)2. G13038 + H2O <=> G13039 + N-Acetyl-D-glucosamine (R07816, EC 3.2.1.50). Catalysed by alpha-N-acetylglucosaminidase: NAGLU (100344181).
7. (GlcA)2 (GlcNAc)1 (S)2 <=> (GlcA)2 (GlcNAc)1 (S)1. Reaction R07817. No gene is listed for this step.
8. (GlcA)2 (GlcNAc)1 (S)1 <=> (GlcA)1 (GlcNAc)1 (S)1. G13040 + H2O <=> G09660 + D-Glucuronate (R07818, EC 3.2.1.31). Catalysed by beta-glucuronidase: GUSB.
9. (GlcA)1 (GlcNAc)1 (S)1 <=> (GlcA)1 (GlcNAc)1. G09660 + H2O <=> G02632 + Sulfate (R07819, EC 3.1.6.14). Catalysed by N-acetylglucosamine-6-sulfatase: GNS.

## Heme biosynthesis, bacteria, glutamyl-tRNA => coproporphyrin III => heme (module M00926, partly present)
1. L-Glutamyl-tRNA(Glu) <=> (S)-4-Amino-5-oxopentanoate. Reaction R04109. No gene is listed for this step.
2. (S)-4-Amino-5-oxopentanoate <=> 5-Aminolevulinate. Reaction R02272. No gene is listed for this step.
3. 5-Aminolevulinate <=> Porphobilinogen. Reaction R00036 (ALAD), as in step 2 of module M00868.
4. Porphobilinogen <=> Hydroxymethylbilane. Reaction R00084 (HMBS), as in step 3 of module M00868.
5. Hydroxymethylbilane <=> Uroporphyrinogen III. Reaction R03165 (UROS), as in step 4 of module M00868.
6. Uroporphyrinogen III <=> Coproporphyrinogen III. Reaction R03197 (UROD, 127489063), as in step 5 of module M00868.
7. Coproporphyrinogen III <=> Coproporphyrin III. Coproporphyrinogen III + 3 Oxygen <=> Coproporphyrin III + 3 Hydrogen peroxide (R04178, EC 1.3.3.15). Catalysed by protoporphyrinogen/coproporphyrinogen III oxidase: PPOX.
8. Coproporphyrin III <=> Fe-coproporphyrin III. Fe-coproporphyrin III + 2 H+ <=> Coproporphyrin III + Fe2+ (R11329, EC 4.99.1.9). Catalysed by protoporphyrin/coproporphyrin ferrochelatase: FECH.
9. Fe-coproporphyrin III <=> Heme. Reaction R11522. No gene is listed for this step.

## Polyamine biosynthesis, arginine => agmatine => putrescine => spermidine (module M00133, partly present)
1. L-Arginine <=> Agmatine. L-Arginine <=> Agmatine + CO2 (R00566, EC 4.1.1.19). Catalysed by arginine decarboxylase: AZIN2 (100352042).
2. Agmatine <=> Putrescine. Agmatine + H2O <=> Putrescine + Urea (R01157, EC 3.5.3.11). Catalysed by agmatinase: AGMAT (100349292).
3. New starting compound: S-Adenosyl-L-methionine <=> S-Adenosylmethioninamine. Reaction R00178 (100341614, AMD1), as in step 2 of module M00034.
4. S-Adenosylmethioninamine + Putrescine <=> Spermidine. Reaction R01920 (SRM), as in step 3 of module M00034.

## N-glycan precursor trimming (module M00073, partly present)
1. (Glc)3 (GlcNAc)2 (Man)9 (Asn)1 <=> (Glc)2 (GlcNAc)2 (Man)9 (Asn)1. H2O + G00009 <=> beta-D-Glucose + G00171 (R05979, EC 3.2.1.106). Catalysed by mannosyl-oligosaccharide glucosidase: MOGS (100349132).
2. (Glc)2 (GlcNAc)2 (Man)9 (Asn)1 <=> (Glc)1 (GlcNAc)2 (Man)9 (Asn)1. H2O + G00171 <=> D-Glucose + G00010 (R05980, EC 3.2.1.207). Catalysed by mannosyl-oligosaccharide alpha-1,3-glucosidase: 100338385, GANAB (100349869).
3. (Glc)1 (GlcNAc)2 (Man)9 (Asn)1 <=> (GlcNAc)2 (Man)9 (Asn)1. H2O + G00010 <=> D-Glucose + G00011 (R05981, EC 3.2.1.207). Catalysed by mannosyl-oligosaccharide alpha-1,3-glucosidase: 100338385, GANAB.
4. (GlcNAc)2 (Man)9 (Asn)1 <=> (GlcNAc)2 (Man)8 (Asn)1. Reaction R06722. No gene is listed for this step.
5. (GlcNAc)2 (Man)8 (Asn)1 <=> (GlcNAc)2 (Man)5 (Asn)1. G10694 + 3 H2O <=> G00012 + 3 D-Mannose (R12479, EC 3.2.1.113). Catalysed by mannosyl-oligosaccharide alpha-1,2-mannosidase: MAN1A1 (100009182), MAN1A2 (100338665), 100352692, MAN1C1 (100354369).

## Lipoic acid biosynthesis, plants and bacteria, octanoyl-ACP => dihydrolipoyl-E2/H (module M00881, partly present)
1. Octanoyl-[acp] <=> [Lipoyl-carrier protein E2]-N6-octanoyl-L-lysine. Octanoyl-[acp] + Lipoyl-carrier protein E2 <=> [Lipoyl-carrier protein E2]-N6-octanoyl-L-lysine + Acyl-carrier protein (R12427, EC 2.3.1.181). Catalysed by lipoyltransferase 1: LIPT1.
2. [Lipoyl-carrier protein E2]-N6-octanoyl-L-lysine <=> Enzyme N6-(dihydrolipoyl)lysine. [Lipoyl-carrier protein E2]-N6-octanoyl-L-lysine + [Fe-S] cluster scaffold protein carrying a [4Fe-4S]2+ cluster + 2 S-Adenosyl-L-methionine + 2 Reduced [2Fe-2S] ferredoxin + 8 H+ <=> Enzyme N6-(dihydrolipoyl)lysine + [Fe-S] cluster scaffold protein + 2 Hydrogen sulfide + 4 Fe2+ + 2 L-Methionine + 2 5'-Deoxyadenosine + 2 Oxidized [2Fe-2S] ferredoxin (R12423, EC 2.8.1.8). Catalysed by lipoyl synthase: LIAS.
3. From the substrate of step 1: Octanoyl-[acp] <=> [Glycine cleavage system H]-N6-octanoyl-L-lysine. Reaction R12428 (LIPT2), as in step 1 of module M00883.
4. [Glycine cleavage system H]-N6-octanoyl-L-lysine <=> Dihydrolipoylprotein. Reaction R12424 (LIAS), as in step 2 of module M00883.

## Melatonin biosynthesis, animals, tryptophan => serotonin => melatonin (module M00037, partly present)
1. L-Tryptophan <=> 5-Hydroxy-L-tryptophan. Tetrahydrobiopterin + L-Tryptophan + Oxygen <=> 5-Hydroxy-L-tryptophan + Dihydrobiopterin + H2O (R01814, EC 1.14.16.4). Catalysed by tryptophan 5-monooxygenase: TPH1 (100009100), TPH1 (100101558), TPH2 (100344397).
2. 5-Hydroxy-L-tryptophan <=> Serotonin. 5-Hydroxy-L-tryptophan <=> Serotonin + CO2 (R02701, EC 4.1.1.28). Catalysed by aromatic-L-amino-acid/L-tryptophan decarboxylase: DDC.
3. Serotonin <=> N-Acetylserotonin. Acetyl-CoA + Serotonin <=> CoA + N-Acetylserotonin (R02911, EC 2.3.1.87). Catalysed by arylalkylamine N-acetyltransferase: AANAT (100357535).
4. N-Acetylserotonin <=> Melatonin. Reaction R03130. No gene is listed for this step.

## Fatty acid biosynthesis, initiation (module M00082, partly present)
1. Acetyl-CoA <=> Malonyl-CoA. ATP + Acetyl-CoA + HCO3- <=> ADP + Orthophosphate + Malonyl-CoA (R00742, EC 6.4.1.2). Catalysed by acetyl-CoA carboxylase / biotin carboxylase 2: ACACB (100339362); acetyl-CoA carboxylase / biotin carboxylase 1: ACACA (100355970).
2. Malonyl-CoA <=> Malonyl-[acyl-carrier protein]. Malonyl-CoA + Acyl-carrier protein <=> CoA + Malonyl-[acyl-carrier protein] (R01626, EC 2.3.1.39). Catalysed by [acyl-carrier-protein] S-malonyltransferase: MCAT (100339203).
3. From the substrate of step 1: Acetyl-CoA <=> Acetyl-[acyl-carrier protein]. Reaction R01624. No gene is listed for this step.
4. Acetyl-[acyl-carrier protein] + Malonyl-[acyl-carrier protein] <=> Acetoacetyl-[acp]. Acetyl-[acyl-carrier protein] + Malonyl-[acyl-carrier protein] <=> Acetoacetyl-[acp] + CO2 + Acyl-carrier protein (R04355, EC 2.3.1.179). Catalysed by 3-oxoacyl-[acyl-carrier-protein] synthase II: OXSM (100338502).

## C21-Steroid hormone biosynthesis, progesterone => corticosterone/aldosterone (module M00108, partly present)
1. Progesterone <=> 11-Deoxycorticosterone. Progesterone + [Reduced NADPH---hemoprotein reductase] + Oxygen <=> 11-Deoxycorticosterone + [Oxidized NADPH---hemoprotein reductase] + H2O (R02213, EC 1.14.14.16). Catalysed by steroid 21-monooxygenase: 100342636, 127488899.
2. 11-Deoxycorticosterone <=> Corticosterone. 11-Deoxycorticosterone + 2 Reduced ferredoxin + Oxygen + 2 H+ <=> Corticosterone + 2 Oxidized ferredoxin + H2O (R03851, EC 1.14.15.4). Catalysed by steroid 11beta-monooxygenase: CYP11B2, 100342863.
3. Corticosterone <=> 18-Hydroxycorticosterone. Reaction R03262. No gene is listed for this step.
4. 18-Hydroxycorticosterone <=> Aldosterone. Reaction R03263. No gene is listed for this step.

## Phosphatidylethanolamine (PE) biosynthesis, ethanolamine => PE (module M00092, partly present)
1. Ethanolamine <=> Ethanolamine phosphate. ATP + Ethanolamine <=> ADP + Ethanolamine phosphate (R01468, EC 2.7.1.82). Catalysed by ethanolamine kinase: ETNK1 (100340316), ETNK2 (100358806); choline/ethanolamine kinase: CHKB, 103347355.
2. Ethanolamine phosphate <=> CDP-ethanolamine. Reaction R02038. No gene is listed for this step.
3. CDP-ethanolamine <=> Phosphatidylethanolamine. CDP-ethanolamine + 1,2-Diacyl-sn-glycerol <=> CMP + Phosphatidylethanolamine (R02057, EC 2.7.8.1). Catalysed by ethanolaminephosphotransferase: SELENOI (100354509); choline/ethanolamine phosphotransferase: CEPT1.

## Phosphatidylethanolamine (PE) biosynthesis, PA => PS => PE (module M00093, partly present)
1. Phosphatidate <=> CDP-diacylglycerol. CTP + Phosphatidate <=> Diphosphate + CDP-diacylglycerol (R01799, EC 2.7.7.41). Catalysed by phosphatidate cytidylyltransferase: CDS1 (100354125), CDS2 (100358338).
2. CDP-diacylglycerol <=> Phosphatidylserine. Reaction R01800. No gene is listed for this step.
3. Phosphatidylserine <=> Phosphatidylethanolamine. Phosphatidylserine <=> Phosphatidylethanolamine + CO2 (R02055, EC 4.1.1.65). Catalysed by phosphatidylserine decarboxylase: PISD (100357347).

## Further reactions
- Acetoacetyl-[acp] <=> (3R)-3-Hydroxybutanoyl-[acyl-carrier protein]. (3R)-3-Hydroxybutanoyl-[acyl-carrier protein] + NADP+ <=> Acetoacetyl-[acp] + NADPH + H+ (R04533, EC 1.1.1.-). Catalysed by carbonyl reductase 4 / 3-oxoacyl-[acyl-carrier protein] reductase beta subunit: CBR4 (100346176).
- (3R)-3-Hydroxybutanoyl-[acyl-carrier protein] <=> But-2-enoyl-[acyl-carrier protein]. (3R)-3-Hydroxybutanoyl-[acyl-carrier protein] <=> But-2-enoyl-[acyl-carrier protein] + H2O (R04428, EC 4.2.1.-). Catalysed by 3-hydroxyacyl-thioester dehydratase, animal type: HTD2 (100356042).
- But-2-enoyl-[acyl-carrier protein] <=> Butyryl-[acp]. Butyryl-[acp] + NADP+ <=> But-2-enoyl-[acyl-carrier protein] + NADPH + H+ (R04430, EC 1.3.1.-). Catalysed by mitochondrial enoyl-[acyl-carrier protein] reductase / trans-2-enoyl-CoA reductase: MECR.
- Butyryl-[acp] + Malonyl-[acyl-carrier protein] <=> 3-Oxohexanoyl-[acp]. Butyryl-[acp] + Malonyl-[acyl-carrier protein] <=> 3-Oxohexanoyl-[acp] + CO2 + Acyl-carrier protein (R04952, EC 2.3.1.179). Catalysed by 3-oxoacyl-[acyl-carrier-protein] synthase II: OXSM.
- 3-Oxohexanoyl-[acp] <=> (3R)-3-Hydroxyhexanoyl-[acyl-carrier protein]. (3R)-3-Hydroxyhexanoyl-[acyl-carrier protein] + NADP+ <=> 3-Oxohexanoyl-[acp] + NADPH + H+ (R04953, EC 1.1.1.-). Catalysed by carbonyl reductase 4 / 3-oxoacyl-[acyl-carrier protein] reductase beta subunit: CBR4.
- (3R)-3-Hydroxyhexanoyl-[acyl-carrier protein] <=> trans-Hex-2-enoyl-[acp]. (3R)-3-Hydroxyhexanoyl-[acyl-carrier protein] <=> trans-Hex-2-enoyl-[acp] + H2O (R04954, EC 4.2.1.-). Catalysed by 3-hydroxyacyl-thioester dehydratase, animal type: HTD2.
- trans-Hex-2-enoyl-[acp] <=> Hexanoyl-[acp]. Hexanoyl-[acp] + NADP+ <=> trans-Hex-2-enoyl-[acp] + NADPH + H+ (R04956, EC 1.3.1.-). Catalysed by mitochondrial enoyl-[acyl-carrier protein] reductase / trans-2-enoyl-CoA reductase: MECR.
- Hexanoyl-[acp] + Malonyl-[acyl-carrier protein] <=> 3-Oxooctanoyl-[acp]. Hexanoyl-[acp] + Malonyl-[acyl-carrier protein] <=> 3-Oxooctanoyl-[acp] + CO2 + Acyl-carrier protein (R04957, EC 2.3.1.179). Catalysed by 3-oxoacyl-[acyl-carrier-protein] synthase II: OXSM.
- 3-Oxooctanoyl-[acp] <=> (3R)-3-Hydroxyoctanoyl-[acyl-carrier protein]. (3R)-3-Hydroxyoctanoyl-[acyl-carrier protein] + NADP+ <=> 3-Oxooctanoyl-[acp] + NADPH + H+ (R04536, EC 1.1.1.-). Catalysed by carbonyl reductase 4 / 3-oxoacyl-[acyl-carrier protein] reductase beta subunit: CBR4.
- (3R)-3-Hydroxyoctanoyl-[acyl-carrier protein] <=> trans-Oct-2-enoyl-[acp]. (3R)-3-Hydroxyoctanoyl-[acyl-carrier protein] <=> trans-Oct-2-enoyl-[acp] + H2O (R04537, EC 4.2.1.-). Catalysed by 3-hydroxyacyl-thioester dehydratase, animal type: HTD2.
- trans-Oct-2-enoyl-[acp] <=> Octanoyl-[acp]. Octanoyl-[acp] + NADP+ <=> trans-Oct-2-enoyl-[acp] + NADPH + H+ (R04959, EC 1.3.1.-). Catalysed by mitochondrial enoyl-[acyl-carrier protein] reductase / trans-2-enoyl-CoA reductase: MECR.
- Octanoyl-[acp] + Malonyl-[acyl-carrier protein] <=> 3-Oxodecanoyl-[acp]. Octanoyl-[acp] + Malonyl-[acyl-carrier protein] <=> 3-Oxodecanoyl-[acp] + CO2 + Acyl-carrier protein (R04960, EC 2.3.1.179). Catalysed by 3-oxoacyl-[acyl-carrier-protein] synthase II: OXSM.
- 3-Oxodecanoyl-[acp] <=> (3R)-3-Hydroxydecanoyl-[acyl-carrier protein]. (3R)-3-Hydroxydecanoyl-[acyl-carrier protein] + NADP+ <=> 3-Oxodecanoyl-[acp] + NADPH (R04534, EC 1.1.1.-). Catalysed by carbonyl reductase 4 / 3-oxoacyl-[acyl-carrier protein] reductase beta subunit: CBR4.
- (3R)-3-Hydroxydecanoyl-[acyl-carrier protein] <=> trans-Dec-2-enoyl-[acp]. (3R)-3-Hydroxydecanoyl-[acyl-carrier protein] <=> trans-Dec-2-enoyl-[acp] + H2O (R04535, EC 4.2.1.-). Catalysed by 3-hydroxyacyl-thioester dehydratase, animal type: HTD2.
- trans-Dec-2-enoyl-[acp] <=> Decanoyl-[acp]. Decanoyl-[acp] + NADP+ <=> trans-Dec-2-enoyl-[acp] + NADPH + H+ (R04962, EC 1.3.1.-). Catalysed by mitochondrial enoyl-[acyl-carrier protein] reductase / trans-2-enoyl-CoA reductase: MECR.
- Decanoyl-[acp] + Malonyl-[acyl-carrier protein] <=> 3-Oxododecanoyl-[acp]. Decanoyl-[acp] + Malonyl-[acyl-carrier protein] <=> 3-Oxododecanoyl-[acp] + CO2 + Acyl-carrier protein (R04963, EC 2.3.1.179). Catalysed by 3-oxoacyl-[acyl-carrier-protein] synthase II: OXSM.
- 3-Oxododecanoyl-[acp] <=> (3R)-3-Hydroxydodecanoyl-[acyl-carrier protein]. (3R)-3-Hydroxydodecanoyl-[acyl-carrier protein] + NADP+ <=> 3-Oxododecanoyl-[acp] + NADPH + H+ (R04964, EC 1.1.1.-). Catalysed by carbonyl reductase 4 / 3-oxoacyl-[acyl-carrier protein] reductase beta subunit: CBR4.
- (3R)-3-Hydroxydodecanoyl-[acyl-carrier protein] <=> trans-Dodec-2-enoyl-[acp]. (3R)-3-Hydroxydodecanoyl-[acyl-carrier protein] <=> trans-Dodec-2-enoyl-[acp] + H2O (R04965, EC 4.2.1.-). Catalysed by 3-hydroxyacyl-thioester dehydratase, animal type: HTD2.
- trans-Dodec-2-enoyl-[acp] <=> Dodecanoyl-[acyl-carrier protein]. Dodecanoyl-[acyl-carrier protein] + NADP+ <=> trans-Dodec-2-enoyl-[acp] + NADPH + H+ (R04725, EC 1.3.1.-). Catalysed by mitochondrial enoyl-[acyl-carrier protein] reductase / trans-2-enoyl-CoA reductase: MECR.
- Dodecanoyl-[acyl-carrier protein] + Malonyl-[acyl-carrier protein] <=> 3-Oxotetradecanoyl-[acp]. Dodecanoyl-[acyl-carrier protein] + Malonyl-[acyl-carrier protein] <=> 3-Oxotetradecanoyl-[acp] + CO2 + Acyl-carrier protein (R04726, EC 2.3.1.179). Catalysed by 3-oxoacyl-[acyl-carrier-protein] synthase II: OXSM.
- 3-Oxotetradecanoyl-[acp] <=> (3R)-3-Hydroxytetradecanoyl-[acyl-carrier protein]. (3R)-3-Hydroxytetradecanoyl-[acyl-carrier protein] + NADP+ <=> 3-Oxotetradecanoyl-[acp] + NADPH + H+ (R04566, EC 1.1.1.-). Catalysed by carbonyl reductase 4 / 3-oxoacyl-[acyl-carrier protein] reductase beta subunit: CBR4.
- (3R)-3-Hydroxytetradecanoyl-[acyl-carrier protein] <=> trans-Tetradec-2-enoyl-[acp]. (3R)-3-Hydroxytetradecanoyl-[acyl-carrier protein] <=> trans-Tetradec-2-enoyl-[acp] + H2O (R04568, EC 4.2.1.-). Catalysed by 3-hydroxyacyl-thioester dehydratase, animal type: HTD2.
- trans-Tetradec-2-enoyl-[acp] <=> Tetradecanoyl-[acp]. Tetradecanoyl-[acp] + NADP+ <=> trans-Tetradec-2-enoyl-[acp] + NADPH + H+ (R04967, EC 1.3.1.-). Catalysed by mitochondrial enoyl-[acyl-carrier protein] reductase / trans-2-enoyl-CoA reductase: MECR.
- Tetradecanoyl-[acp] + Malonyl-[acyl-carrier protein] <=> 3-Oxohexadecanoyl-[acp]. Tetradecanoyl-[acp] + Malonyl-[acyl-carrier protein] <=> 3-Oxohexadecanoyl-[acp] + CO2 + Acyl-carrier protein (R04968, EC 2.3.1.179). Catalysed by 3-oxoacyl-[acyl-carrier-protein] synthase II: OXSM.
- 3-Oxohexadecanoyl-[acp] <=> (3R)-3-Hydroxypalmitoyl-[acyl-carrier protein]. (3R)-3-Hydroxypalmitoyl-[acyl-carrier protein] + NADP+ <=> 3-Oxohexadecanoyl-[acp] + NADPH + H+ (R04543, EC 1.1.1.-). Catalysed by carbonyl reductase 4 / 3-oxoacyl-[acyl-carrier protein] reductase beta subunit: CBR4.
- (3R)-3-Hydroxypalmitoyl-[acyl-carrier protein] <=> trans-Hexadec-2-enoyl-[acp]. (3R)-3-Hydroxypalmitoyl-[acyl-carrier protein] <=> trans-Hexadec-2-enoyl-[acp] + H2O (R04544, EC 4.2.1.-). Catalysed by 3-hydroxyacyl-thioester dehydratase, animal type: HTD2.
- trans-Hexadec-2-enoyl-[acp] <=> Hexadecanoyl-[acp]. Hexadecanoyl-[acp] + NADP+ <=> trans-Hexadec-2-enoyl-[acp] + NADPH + H+ (R04970, EC 1.3.1.-). Catalysed by mitochondrial enoyl-[acyl-carrier protein] reductase / trans-2-enoyl-CoA reductase: MECR.
- Obtusifoliol <=> 4alpha-Methyl-5alpha-ergosta-8,14,24(28)-trien-3beta-ol. Obtusifoliol + 3 [Reduced NADPH---hemoprotein reductase] + 3 Oxygen <=> 4alpha-Methyl-5alpha-ergosta-8,14,24(28)-trien-3beta-ol + Formate + 3 [Oxidized NADPH---hemoprotein reductase] + 4 H2O (R05731, EC 1.14.14.154). Catalysed by sterol 14alpha-demethylase: CYP51A1.
- 4alpha-Methyl-5alpha-ergosta-8,14,24(28)-trien-3beta-ol <=> 4alpha-Methylfecosterol. 4alpha-Methyl-5alpha-ergosta-8,14,24(28)-trien-3beta-ol + NADPH + H+ <=> 4alpha-Methylfecosterol + NADP+ (R07483, EC 1.3.1.70). Catalysed by Delta14-sterol reductase: TM7SF2.
- 4alpha-Methylfecosterol <=> 24-Methylenelophenol (R07484, EC 5.3.3.5). Catalysed by cholestenol Delta-isomerase: EBP.
- Delta7-Avenasterol <=> 5-Dehydroavenasterol. Delta7-Avenasterol + 2 Ferrocytochrome b5 + Oxygen + 2 H+ <=> 5-Dehydroavenasterol + 2 Ferricytochrome b5 + 2 H2O (R07486, EC 1.14.19.20). Catalysed by Delta7-sterol 5-desaturase: SC5D.
- Isofucosterol <=> beta-Sitosterol. Isofucosterol + NADPH + H+ <=> beta-Sitosterol + NADP+ (R07488, EC 1.3.1.-). Catalysed by Delta24-sterol reductase: DHCR24.
- Episterol <=> 5-Dehydroepisterol. Episterol + 2 Ferrocytochrome b5 + Oxygen + 2 H+ <=> 5-Dehydroepisterol + 2 Ferricytochrome b5 + 2 H2O (R07491, EC 1.14.19.20). Catalysed by Delta7-sterol 5-desaturase: SC5D.
- 24-Methylenecholesterol <=> Campesterol. 24-Methylenecholesterol + NADPH + H+ <=> Campesterol + NADP+ (R07493, EC 1.3.1.-). Catalysed by Delta24-sterol reductase: DHCR24.
- (3S)-Citramalyl-CoA <=> Acetyl-CoA + Pyruvate (R00237, EC 4.1.3.25). Catalysed by (S)-citramalyl-CoA lyase: CLYBL (100354687).
- OPC8-CoA <=> trans-2-Enoyl-OPC8-CoA. OPC8-CoA + FAD <=> trans-2-Enoyl-OPC8-CoA + FADH2 (R07888, EC 1.3.3.6). Catalysed by acyl-CoA oxidase: ACOX1, ACOX3.
- 3-Oxo-OPC8-CoA <=> OPC6-CoA. OPC6-CoA + Acetyl-CoA <=> CoA + 3-Oxo-OPC8-CoA (R07891, EC 2.3.1.16). Catalysed by acetyl-CoA acyltransferase 1: ACAA1.
- OPC6-CoA <=> trans-2-Enoyl-OPC6-CoA. OPC6-CoA + FAD <=> trans-2-Enoyl-OPC6-CoA + FADH2 (R07892, EC 1.3.3.6). Catalysed by acyl-CoA oxidase: ACOX1, ACOX3.
- 3-Oxo-OPC6-CoA <=> OPC4-CoA. OPC4-CoA + Acetyl-CoA <=> CoA + 3-Oxo-OPC6-CoA (R07895, EC 2.3.1.16). Catalysed by acetyl-CoA acyltransferase 1: ACAA1.
- OPC4-CoA <=> trans-2-Enoyl-OPC4-CoA. OPC4-CoA + FAD <=> trans-2-Enoyl-OPC4-CoA + FADH2 (R07896, EC 1.3.3.6). Catalysed by acyl-CoA oxidase: ACOX1, ACOX3.
- 3-Oxo-OPC4-CoA <=> (+)-7-Isojasmonic acid CoA. (+)-7-Isojasmonic acid CoA + Acetyl-CoA <=> CoA + 3-Oxo-OPC4-CoA (R07899, EC 2.3.1.16). Catalysed by acetyl-CoA acyltransferase 1: ACAA1.
- Pyruvate <=> Oxaloacetate. ATP + Pyruvate + HCO3- <=> ADP + Orthophosphate + Oxaloacetate (R00344, EC 6.4.1.1). Catalysed by pyruvate carboxylase: PC (103346574).
- Citrate <=> Acetyl-CoA. ATP + Citrate + CoA <=> ADP + Orthophosphate + Acetyl-CoA + Oxaloacetate (R00352, EC 2.3.3.8). Catalysed by ATP citrate (pro-S)-lyase: ACLY (100346747), 127489013.
- (2S)-Ethylmalonyl-CoA <=> (2R)-Ethylmalonyl-CoA (R09979, EC 5.1.99.1). Catalysed by methylmalonyl-CoA/ethylmalonyl-CoA epimerase: MCEE.
- 2-Oxoglutarate <=> L-Glutamate. L-Glutamate + NADP+ + H2O <=> 2-Oxoglutarate + Ammonia + NADPH + H+ (R00248, EC 1.4.1.3). Catalysed by glutamate dehydrogenase (NAD(P)+): GLUD1 (100351029).
- D-Erythrose 4-phosphate + Glycerone phosphate <=> Sedoheptulose 1,7-bisphosphate. Sedoheptulose 1,7-bisphosphate <=> Glycerone phosphate + D-Erythrose 4-phosphate (R01829, EC 4.1.2.13). Catalysed by fructose-bisphosphate aldolase, class I: ALDOA, ALDOB, ALDOC.
- 3-Methyl-2-oxobutanoic acid <=> L-Valine. L-Valine + 2-Oxoglutarate <=> 3-Methyl-2-oxobutanoic acid + L-Glutamate (R01214, EC 2.6.1.42). Catalysed by branched-chain amino acid aminotransferase: BCAT1, BCAT2.
- (S)-3-Methyl-2-oxopentanoic acid <=> L-Isoleucine. L-Isoleucine + 2-Oxoglutarate <=> (S)-3-Methyl-2-oxopentanoic acid + L-Glutamate (R02199, EC 2.6.1.42). Catalysed by branched-chain amino acid aminotransferase: BCAT1, BCAT2.
- D-Glycerate <=> 2-Phospho-D-glycerate. D-Glycerate + ATP <=> 2-Phospho-D-glycerate + ADP (R08572, EC 2.7.1.165). Catalysed by glycerate 2-kinase: GLYCTK (100346884).
- L-Glutamate <=> L-Glutamyl-tRNA(Glu). tRNA(Glu) + L-Glutamate + ATP <=> L-Glutamyl-tRNA(Glu) + Diphosphate + AMP (R05578, EC 6.1.1.17). Catalysed by glutamyl-tRNA synthetase: EARS2 (100355536); bifunctional glutamyl/prolyl-tRNA synthetase: EPRS1 (100340173).
- Malonyl-[acp] methyl ester <=> 3-Ketoglutaryl-[acp] methyl ester. Malonyl-[acp] methyl ester + Malonyl-[acyl-carrier protein] <=> 3-Ketoglutaryl-[acp] methyl ester + CO2 + Acyl-carrier protein (R10115, EC 2.3.1.179). Catalysed by 3-oxoacyl-[acyl-carrier-protein] synthase II: OXSM.
- Glutaryl-[acp] methyl ester <=> 3-Ketopimeloyl-[acp] methyl ester. Glutaryl-[acp] methyl ester + Malonyl-[acyl-carrier protein] <=> 3-Ketopimeloyl-[acp] methyl ester + CO2 + Acyl-carrier protein (R10119, EC 2.3.1.179). Catalysed by 3-oxoacyl-[acyl-carrier-protein] synthase II: OXSM.
- Dodecanoyl-[acyl-carrier protein] <=> Dodecanoic acid. Dodecanoyl-[acyl-carrier protein] + H2O <=> Acyl-carrier protein + Dodecanoic acid (R04014, EC 3.1.2.21). Catalysed by medium-chain acyl-[acyl-carrier-protein] hydrolase: 100349940.
- Uridine <=> alpha-D-Ribose 1-phosphate. Uridine + Orthophosphate <=> Uracil + alpha-D-Ribose 1-phosphate (R01876, EC 2.4.2.3). Catalysed by uridine phosphorylase: UPP2 (100357575), UPP1 (100357952).
- Riboflavin <=> FMN. ATP + Riboflavin <=> ADP + FMN (R00549, EC 2.7.1.26). Catalysed by riboflavin kinase: RFK (100339200).
- FMN <=> FAD. ATP + FMN <=> Diphosphate + FAD (R00161, EC 2.7.7.2). Catalysed by FAD synthetase: FLAD1 (100346208).
- 5-Methoxy-2-methyl-3-(all-trans-polyprenyl)benzene-1,4-diol <=> 3-Demethylubiquinol. 5-Methoxy-2-methyl-3-(all-trans-polyprenyl)benzene-1,4-diol + Reduced acceptor + Oxygen <=> 3-Demethylubiquinol + Acceptor + H2O (R12067, EC 1.14.99.60). Catalysed by 3-demethoxyubiquinol 3-hydroxylase: COQ7.
- L-Cystathionine <=> L-Homocysteine. L-Cystathionine + H2O <=> L-Homocysteine + Ammonia + Pyruvate (R01286, EC 4.4.1.13). Catalysed by kynurenine---oxoglutarate transaminase / cysteine-S-conjugate beta-lyase / glutamine---phenylpyruvate transaminase: KYAT1 (100351221), KYAT3 (100358799).
- L-Homocysteine <=> L-Methionine. 5-Methyltetrahydrofolate + L-Homocysteine <=> Tetrahydrofolate + L-Methionine (R00946, EC 2.1.1.13). Catalysed by 5-methyltetrahydrofolate--homocysteine methyltransferase: MTR (100344428).
